One subsystem of Path2Models BMID000000140662, a genome-scale metabolic model of Clostridium botulinum (strain Langeland / NCTC 10281 / Type F): 7 reactions and 21 genes.
The model assigns no subsystems; reactions are grouped by the KEGG pathway of their KEGG reaction, so a group may be only a fragment of its pathway. Arrows are two-way because the pipeline did not curate directions.

- H2O + L-glutamine zwitterion ⇌ NH4(+) + L-glutamate in the intracellular. L-Glutamine amidohydrolase (EC 1.4.1.13, 1.4.7.1, 3.5.1.2, 3.5.1.38, 4.3.3.6, 6.3.5.4, 6.3.5.5), encoded by CLI_2858 or CLI_3785 or MetaCyc_GJIE_2814_MONOMER or MetaCyc_GJIE_1698_MONOMER or MetaCyc_GJIE_1815_MONOMER or MetaCyc_GJIE_1816_MONOMER or MetaCyc_GJIE_2822_MONOMER or MetaCyc_GJIE_3439_MONOMER.
- H2O + NAD(+) + L-glutamate ⇌ H(+) + NADH(2-) + NH4(+) + 2-oxoglutarate in the intracellular. L-glutamate:NAD+ oxidoreductase (deaminating) (EC 1.4.1.2, 1.4.1.3, 1.4.1.4), encoded by CLI_1806 or CLI_1096 or CLI_1722 or CLI_1799 or CLI_2454 or CLI_3474 or MetaCyc_GJIE_1782_MONOMER.
- H2O + NADP(+) + L-glutamate ⇌ H(+) + NH4(+) + 2-oxoglutarate + NADPH in the intracellular. L-Glutamate:NADP+ oxidoreductase (deaminating) (EC 1.4.1.13, 1.4.1.2, 1.4.1.3, 1.4.1.4), encoded by CLI_1096 or CLI_1722 or CLI_1799 or CLI_1806 or CLI_2454 or CLI_3474 or MetaCyc_GJIE_1698_MONOMER or MetaCyc_GJIE_3439_MONOMER.
- NH4(+) + D-glutamate ⇌ D-glutamine + H2O in the intracellular. D-Glutamine amidohydrolase (EC 3.5.1.2, 3.5.1.35, 3.5.1.38), encoded by CLI_2858.
- L-glutamate ⇌ D-glutamate in the intracellular. glutamate racemase (EC 5.1.1.3), encoded by CLI_3784 or MetaCyc_GJIE_3741_MONOMER.
- H(+) + ADP + phosphate + UDP-N-acetylmuramoyl-L-alanyl-D-glutamate(4-) ⇌ UDP-N-acetylmuramoyl-L-alaninate(3-) + ATP + D-glutamate in the intracellular. UDP-N-acetylmuramoyl-L-alanine:D-glutamate ligase(ADP-forming) (EC 6.3.2.9), encoded by CLI_3724 or MetaCyc_GJIE_3681_MONOMER.
- H(+) + UDP-N-acetylmuramoyl-L-alaninate(3-) + ADP + phosphate ⇌ ATP + L-alanine zwitterion + UDP-N-acetyl-alpha-D-muramate in the intracellular. UDP-N-acetylmuramate:L-alanine ligase (ADP-forming) (EC 6.3.2.8), encoded by CLI_3768 or MetaCyc_GJIE_3725_MONOMER.

Genes: CLI_1806, CLI_1096, CLI_1722, CLI_1799, CLI_2454, CLI_3474, MetaCyc_GJIE_1782_MONOMER, CLI_2858, CLI_3785, MetaCyc_GJIE_2814_MONOMER, MetaCyc_GJIE_1698_MONOMER, MetaCyc_GJIE_1815_MONOMER, MetaCyc_GJIE_1816_MONOMER, MetaCyc_GJIE_2822_MONOMER, MetaCyc_GJIE_3439_MONOMER, CLI_3768, MetaCyc_GJIE_3725_MONOMER, CLI_3724, MetaCyc_GJIE_3681_MONOMER, CLI_3784, MetaCyc_GJIE_3741_MONOMER

Subsystem: D-Glutamine and D-glutamate metabolism